v4.1.2 (Halion1/dFBA-Y.lipo): Phenylalanine, tyrosine and tryptophan biosynthesis
Organism: Yarrowia lipolytica
35 reactions and 20 genes.

1. 2-deoxy-D-arabino-heptulosonate 7-phosphate synthetase, EC 2.5.1.54
   D-erythrose 4-phosphate + H2O + phosphoenolpyruvate => 7-phospho-2-dehydro-3-deoxy-D-arabino-heptonic acid + phosphate  (mitochondrion)
   Genes: YALI0B20020g or YALI0C06952g

2. 3-deoxy-D-arabino-heptulosonate 7-phosphate synthetase, EC 2.5.1.54
   D-erythrose 4-phosphate + H2O + phosphoenolpyruvate => 7-phospho-2-dehydro-3-deoxy-D-arabino-heptonic acid + phosphate  (cytoplasm)
   Genes: YALI0B20020g or YALI0C06952g
   Evidence: PMID 2880280
   Note: Reaction included due to orthology and bidirectional BLAST with S. cerevisiae gene, added by getModelFromHomology

3. 3-dehydroquinate synthase, EC 1.1.1.25, 2.5.1.19, 2.7.1.71, 4.2.1.10, 4.2.3.4
   7-phospho-2-dehydro-3-deoxy-D-arabino-heptonic acid => 3-dehydroquinate + phosphate  (cytoplasm)
   Genes: YALI0F12639g
   Evidence: PMID 6355828
   Note: Reaction included due to orthology and bidirectional BLAST with S. cerevisiae gene, added by getModelFromHomology

4. 3-dehydroquinate dehydratase, EC 1.1.1.25, 2.5.1.19, 2.7.1.71, 4.2.1.10, 4.2.3.4
   3-dehydroquinate => 3-dehydroshikimate + H2O  (cytoplasm)
   Genes: YALI0F12639g
   Note: Reaction included due to orthology and bidirectional BLAST with S. cerevisiae gene, added by getModelFromHomology

5. shikimate dehydrogenase, EC 1.1.1.25, 2.5.1.19, 2.7.1.71, 4.2.1.10, 4.2.3.4
   3-dehydroshikimate + H+ + NADPH => NADP(+) + shikimate  (cytoplasm)
   Genes: YALI0F12639g
   Evidence: PMID 6355828
   Note: Reaction included due to orthology and bidirectional BLAST with S. cerevisiae gene, added by getModelFromHomology

6. prephenate dehydrogenase (NADP), EC 1.3.1.13
   NADP(+) + prephenate => 3-(4-hydroxyphenyl)pyruvate + carbon dioxide + NADPH  (cytoplasm)
   Genes: YALI0F17644g
   Evidence: PMID 2697638
   Note: Reaction included due to orthology and bidirectional BLAST with S. cerevisiae gene, added by getModelFromHomology

7. tyrosine transaminase, EC 2.6.1.39, 2.6.1.57
   3-(4-hydroxyphenyl)pyruvate + L-glutamate <=> 2-oxoglutarate + L-tyrosine  (cytoplasm)
   Genes: YALI0E20977g
   Evidence: PMID 9491082, 9491083
   Note: Reaction included due to orthology and bidirectional BLAST with S. cerevisiae gene, added by getModelFromHomology

8. 2-aminoadipate transaminase, EC 2.6.1.39, 2.6.1.57, 2.6.1.7
   2-oxoadipic acid + L-glutamate <=> 2-oxoglutarate + L-2-aminoadipate  (cytoplasm)
   Genes: YALI0E08360g or YALI0E20977g or YALI0E28787g
   Evidence: PMID 10714900, 19342587
   Note: Reaction included due to orthology and bidirectional BLAST with S. cerevisiae gene, added by getModelFromHomology

9. aspartate transaminase, EC 2.6.1.1
   2-oxoglutarate + L-aspartate <=> L-glutamate + oxaloacetate  (cytoplasm)
   Genes: YALI0B02178g or YALI0F29337g
   Evidence: PMID 1859361
   Note: Reaction included due to bidirectional BLAST with S. cerevisiae gene, added by getModelFromHomology

10. histidinol-phosphate transaminase, EC 2.6.1.9
   3-(imidazol-4-yl)-2-oxopropyl dihydrogen phosphate + L-glutamate => 2-oxoglutarate + L-histidinol phosphate  (cytoplasm)
   Genes: YALI0E01254g
   Note: Reaction included due to orthology and bidirectional BLAST with S. cerevisiae gene, added by getModelFromHomology

11. L-erythro-4-hydroxyglutamate:2-oxoglutarate aminotransferase, EC 2.6.1.1
   2-oxoglutarate + erythro-4-hydroxy-L-glutamic acid => L-glutamate + 4-hydroxy-2-oxoglutarate  (cytoplasm)
   Genes: YALI0B02178g or YALI0F29337g
   Note: Reaction included due to bidirectional BLAST with S. cerevisiae gene, added by getModelFromHomology

12. phenylalanine transaminase, EC 2.6.1.39, 2.6.1.57
   2-oxoglutarate + L-phenylalanine <=> keto-phenylpyruvate + L-glutamate  (cytoplasm)
   Genes: YALI0E20977g
   Evidence: PMID 9491082, 9491083
   Note: Reaction included due to orthology and bidirectional BLAST with S. cerevisiae gene, added by getModelFromHomology

13. phenylalanine transaminase, EC 2.6.1.57, 2.6.1.7
   L-phenylalanine + pyruvate <=> keto-phenylpyruvate + L-alanine  (cytoplasm)
   Genes: YALI0C05258g
   Evidence: PMID 9491082, 9491083
   Note: Reaction included due to orthology with S. cerevisiae gene, added by getModelFromHomology

14. tryptophan transaminase, EC 2.6.1.57, 2.6.1.7
   keto-phenylpyruvate + L-tryptophan => indole-3-pyruvate + L-phenylalanine  (cytoplasm)
   Genes: YALI0C05258g
   Evidence: PMID 9491082, 9491083
   Note: Reaction included due to orthology with S. cerevisiae gene, added by getModelFromHomology

15. tyrosine transaminase, EC 2.6.1.57, 2.6.1.7
   3-(4-hydroxyphenyl)pyruvate + L-alanine <=> L-tyrosine + pyruvate  (cytoplasm)
   Genes: YALI0C05258g
   Evidence: PMID 9491082, 9491083
   Note: Reaction included due to orthology with S. cerevisiae gene, added by getModelFromHomology

16. tryptophan transaminase, EC 2.6.1.39, 2.6.1.57
   2-oxoglutarate + L-tryptophan => indole-3-pyruvate + L-glutamate  (cytoplasm)
   Genes: YALI0E20977g
   Evidence: PMID 9491082, 9491083
   Note: Reaction included due to orthology and bidirectional BLAST with S. cerevisiae gene, added by getModelFromHomology

17. 4-hydroxyphenylpyruvate dioxygenase, EC 1.13.11.27
   3-(4-hydroxyphenyl)pyruvate + oxygen => carbon dioxide + homogentisate  (cytoplasm)
   Genes: YALI0B21846g
   Note: Manual curation from iYali4

18. homogentisate 1,2-dioxygenase, EC 1.13.11.5
   oxygen + homogentisate => H+ + 4-maleyl-acetoacetate  (cytoplasm)
   Note: Manual curation from iYali4

19. maleylacetoacetate isomerase, EC 5.2.1.2
   4-maleyl-acetoacetate <=> 4-fumaryl-acetoacetate  (cytoplasm)
   Note: Manual curation from iYali4

20. fumarylacetoacetase, EC 3.7.1.2
   H2O + 4-fumaryl-acetoacetate => fumarate + H+ + acetoacetate  (cytoplasm)
   Note: Manual curation from iYali4

21. shikimate kinase, EC 1.1.1.25, 2.5.1.19, 2.7.1.71, 4.2.1.10, 4.2.3.4
   ATP + shikimate => 3-phosphoshikimic acid + ADP + H+  (cytoplasm)
   Genes: YALI0F12639g
   Evidence: PMID 6355828
   Note: Reaction included due to orthology and bidirectional BLAST with S. cerevisiae gene, added by getModelFromHomology

22. 3-phosphoshikimate 1-carboxyvinyltransferase, EC 1.1.1.25, 2.5.1.19, 2.7.1.71, 4.2.1.10, 4.2.3.4
   3-phosphoshikimic acid + phosphoenolpyruvate => 5-O-(1-carboxyvinyl)-3-phosphoshikimic acid + phosphate  (cytoplasm)
   Genes: YALI0F12639g
   Evidence: PMID 6355828
   Note: Reaction included due to orthology and bidirectional BLAST with S. cerevisiae gene, added by getModelFromHomology

23. chorismate synthase, EC 4.2.3.5
   5-O-(1-carboxyvinyl)-3-phosphoshikimic acid => chorismate + phosphate  (cytoplasm)
   Genes: YALI0D17930g
   Evidence: PMID 8971708
   Note: Reaction included due to orthology and bidirectional BLAST with S. cerevisiae gene, added by getModelFromHomology

24. anthranilate synthase, EC 4.1.3.27
   chorismate + L-glutamine => anthranilate + H+ + L-glutamate + pyruvate  (cytoplasm)
   Genes: YALI0E14751g and YALI0D11110g
   Evidence: PMID 8001582
   Note: Reaction included due to orthology and bidirectional BLAST with S. cerevisiae gene, added by getModelFromHomology

25. anthranilate phosphoribosyltransferase, EC 2.4.2.18
   anthranilate + PRPP => diphosphate + N-(5-phospho-beta-D-ribosyl)anthranilate  (cytoplasm)
   Genes: YALI0D27170g
   Note: Reaction included due to orthology and bidirectional BLAST with S. cerevisiae gene, added by getModelFromHomology

26. phosphoribosylanthranilate isomerase, EC 5.3.1.24
   N-(5-phospho-beta-D-ribosyl)anthranilate => 1-(2-carboxyphenylamino)-1-deoxy-D-ribulose 5-phosphate  (cytoplasm)
   Genes: YALI0B07667g
   Evidence: PMID 348687
   Note: Reaction included due to bidirectional BLAST with S. cerevisiae gene, added by getModelFromHomology

27. indole-3-glycerol-phosphate synthase, EC 4.1.1.48, 4.1.3.27
   1-(2-carboxyphenylamino)-1-deoxy-D-ribulose 5-phosphate + H+ => 1-C-(indol-3-yl)glycerol 3-phosphate + carbon dioxide + H2O  (cytoplasm)
   Genes: YALI0D11110g
   Evidence: PMID 6323449
   Note: Reaction included due to orthology and bidirectional BLAST with S. cerevisiae gene, added by getModelFromHomology

28. tryptophan synthase (indoleglycerol phosphate), EC 4.2.1.20
   1-C-(indol-3-yl)glycerol 3-phosphate + L-serine => glyceraldehyde 3-phosphate + H2O + L-tryptophan  (cytoplasm)
   Genes: YALI0F24893g
   Evidence: PMID 6342605
   Note: Reaction included due to orthology and bidirectional BLAST with S. cerevisiae gene, added by getModelFromHomology

29. chorismate mutase, EC 5.4.99.5
   chorismate => prephenate  (cytoplasm)
   Genes: YALI0E17479g
   Evidence: PMID 3027508
   Note: Reaction included due to orthology and bidirectional BLAST with S. cerevisiae gene, added by getModelFromHomology

30. prephenate dehydratase, EC 4.2.1.51
   H+ + prephenate => carbon dioxide + H2O + keto-phenylpyruvate  (cytoplasm)
   Genes: YALI0B17336g
   Evidence: PMID 7502583
   Note: Reaction included due to orthology with S. cerevisiae gene, added by getModelFromHomology

31. aspartate transaminase, EC 2.6.1.1
   L-glutamate + oxaloacetate => 2-oxoglutarate + L-aspartate  (mitochondrion)
   Genes: YALI0B02178g or YALI0F29337g
   Evidence: PMID 1482685
   Note: Reaction included due to orthology with S. cerevisiae gene

32. L-erythro-4-hydroxyglutamate:2-oxoglutarate aminotransferase, EC 2.6.1.1
   2-oxoglutarate + erythro-4-hydroxy-L-glutamic acid => L-glutamate + 4-hydroxy-2-oxoglutarate  (mitochondrion)
   Genes: YALI0B02178g or YALI0F29337g
   Note: Reaction included due to orthology with S. cerevisiae gene

33. aspartate transaminase, EC 2.6.1.1
   2-oxoglutarate + L-aspartate <=> L-glutamate + oxaloacetate  (peroxisome)
   Genes: YALI0B02178g or YALI0F29337g
   Evidence: PMID 9288922
   Note: Reaction included due to bidirectional BLAST with S. cerevisiae gene, added by getModelFromHomology

34. tyrosine transaminase, EC 2.6.1.1
   3-(4-hydroxyphenyl)pyruvate + L-glutamate => 2-oxoglutarate + L-tyrosine  (peroxisome)
   Genes: YALI0B02178g or YALI0F29337g
   Note: Reaction included due to bidirectional BLAST with S. cerevisiae gene, added by getModelFromHomology

35. L-erythro-4-hydroxyglutamate:2-oxoglutarate aminotransferase, EC 2.6.1.1
   2-oxoglutarate + erythro-4-hydroxy-L-glutamic acid => 4-hydroxy-2-oxoglutarate + L-glutamate  (peroxisome)
   Genes: YALI0B02178g or YALI0F29337g
   Note: Reaction included due to bidirectional BLAST with S. cerevisiae gene, added by getModelFromHomology

Genes: YALI0E08360g, YALI0E20977g, YALI0E28787g, YALI0B20020g, YALI0C06952g, YALI0F12639g, YALI0D27170g, YALI0E14751g, YALI0D11110g, YALI0B02178g, YALI0F29337g, YALI0E17479g, YALI0D17930g, YALI0E01254g, YALI0B07667g, YALI0B17336g, YALI0F17644g, YALI0F24893g, YALI0C05258g, YALI0B21846g